Chloroalkane and chloroalkene degradation - Clostridium perfringens SM101
KEGG pathway cpr00625
Organism: Clostridium perfringens SM101 (Prokaryotes > Bacteria > Clostridia > Clostridium)
Projected from a reference pathway through KEGG orthologs, so not all of it need apply to this organism.
Class: Metabolism > Xenobiotics biodegradation and metabolism

Reactions:
- Chloroacetaldehyde => Chloroacetic acid. Chloroacetaldehyde + NAD+ + H2O <=> Chloroacetic acid + NADH + H+ (R05286, EC 1.2.1.3). Catalysed by aldehyde dehydrogenase (NAD+): CPR_2296.
- Chloroacetic acid => Glycolate. Chloroacetic acid + H2O <=> Glycolate + Hydrochloric acid (R05287, EC 3.8.1.2). Catalysed by 2-haloacid dehalogenase: CPR_0743.
- trans-3-Chloro-2-propene-1-ol => trans-3-Chloroallyl aldehyde. trans-3-Chloro-2-propene-1-ol + NAD+ <=> trans-3-Chloroallyl aldehyde + NADH + H+ (R05233, EC 1.1.1.1). Catalysed by acetaldehyde dehydrogenase / alcohol dehydrogenase: adhE (CPR_2540); alcohol dehydrogenase: CPR_0442.
- trans-3-Chloroallyl aldehyde => trans-3-Chloroacrylic acid. trans-3-Chloroallyl aldehyde + H2O <=> trans-3-Chloroacrylic acid + 2 H+ (R05237, EC 1.2.1.3). Catalysed by aldehyde dehydrogenase (NAD+): CPR_2296.
- cis-3-Chloro-2-propene-1-ol => cis-3-Chloroallyl aldehyde. cis-3-Chloro-2-propene-1-ol + NAD+ <=> cis-3-Chloroallyl aldehyde + NADH + H+ (R05234, EC 1.1.1.1). Catalysed by acetaldehyde dehydrogenase / alcohol dehydrogenase: adhE; alcohol dehydrogenase: CPR_0442.
- cis-3-Chloroallyl aldehyde => cis-3-Chloroacrylic acid. cis-3-Chloroallyl aldehyde + H2O <=> cis-3-Chloroacrylic acid + 2 H+ (R05238, EC 1.2.1.3). Catalysed by aldehyde dehydrogenase (NAD+): CPR_2296.
